Gut microbiome atlas model msp_0637: Fructose and mannose metabolism
Organism: Alistipes sp. Marseille-P2431 (metagenomic species pangenome msp_0637)
4 reactions.
The model file names no subsystems; reactions are grouped by the subsystem or pathway that their identifiers have in BiGG, VMH, KEGG or MetaCyc, so a group may be only a fragment of its pathway.

1. L-Rhamnose ketol-isomerase, EC 5.3.1.14
   L-Rhamnose ⇌ L-Rhamnulose  (cytosol)

2. ATP:L-rhamnulose 1-phosphotransferase, EC 2.7.1.5
   ATP + L-Rhamnulose ⇌ ADP + L-Rhamnulose 1-phosphate  (cytosol)

3. L-Rhamnulose-1-phosphate lactaldehyde-lyase, EC 4.1.2.19
   L-Rhamnulose 1-phosphate ⇌ Glycerone-phosphate + L-Lactaldehyde  (cytosol)

4. L-Fucose ketol-isomerase, EC 5.3.1.25
   L-Fucose ⇌ L-Fuculose  (cytosol)